One subsystem of SRR9274800.asm1 (Gibbons-Lab/2021_microbiome_course_data), a genome-scale metabolic model of an organism or community that the file does not name: 85 reactions and 9 genes.
The model file names no subsystems; reactions are grouped by the subsystem or pathway that their identifiers have in BiGG, VMH, KEGG or MetaCyc, so a group may be only a fragment of its pathway.

1. 2-acyl-glycerophospho-ethanolamine acyltransferase (n-C14:0)
   2-Acyl-sn-glycero-3-phosphoethanolamine (n-C14:0) + ATP + Tetradecanoate (n-C14:0) -> AMP + Phosphatidylethanolamine (ditetradecanoyl, n-C14:0) + Diphosphate  (cytosol)
   Genes: k141_6_18

2. 2-acyl-glycerophospho-ethanolamine acyltransferase (n-C16:0), EC 2.3.1.40
   2-Acyl-sn-glycero-3-phosphoethanolamine (n-C16:0) + ATP + Hexadecanoate (n-C16:0) -> AMP + Phosphatidylethanolamine (dihexadecanoyl, n-C16:0) + Diphosphate  (cytosol)
   Genes: k141_6_18

3. 2-acyl-glycerophospho-ethanolamine acyltransferase (n-C18:0), EC 2.3.1.40
   2-Acyl-sn-glycero-3-phosphoethanolamine (n-C18:0) + ATP + Octadecanoate (n-C18:0) -> AMP + Phosphatidylethanolamine (dioctadecanoyl, n-C18:0) + Diphosphate  (cytosol)
   Genes: k141_6_18

4. 2-acyl-glycerophospho-ethanolamine acyltransferase (n-C18:1)
   2-Acyl-sn-glycero-3-phosphoethanolamine (n-C18:1) + ATP + Octadecenoate (n-C18:1) -> AMP + Phosphatidylethanolamine (dioctadec-11-enoyl, n-C18:1) + Diphosphate  (cytosol)
   Genes: k141_6_18

5. 2-acyl-glycerophospho-glycerol acyltransferase (n-C14:0)
   2-Acyl-sn-glycero-3-phosphoglycerol (n-C14:0) + ATP + Tetradecanoate (n-C14:0) -> AMP + Phosphatidylglycerol (ditetradecanoyl, n-C14:0) + Diphosphate  (cytosol)
   Genes: k141_6_18

6. 2-acyl-glycerophospho-glycerol acyltransferase (n-C16:0)
   2-Acyl-sn-glycero-3-phosphoglycerol (n-C16:0) + ATP + Hexadecanoate (n-C16:0) -> AMP + Phosphatidylglycerol (dihexadecanoyl, n-C16:0) + Diphosphate  (cytosol)
   Genes: k141_6_18

7. 2-acyl-glycerophospho-glycerol acyltransferase (n-C18:0)
   2-Acyl-sn-glycero-3-phosphoglycerol (n-C18:0) + ATP + Octadecanoate (n-C18:0) -> AMP + Phosphatidylglycerol (dioctadecanoyl, n-C18:0) + Diphosphate  (cytosol)
   Genes: k141_6_18

8. 2-acyl-glycerophospho-glycerol acyltransferase (n-C18:1)
   2-Acyl-sn-glycero-3-phosphoglycerol (n-C18:1) + ATP + Octadecenoate (n-C18:1) -> AMP + Phosphatidylglycerol (dioctadec-11-enoyl, n-C18:1) + Diphosphate  (cytosol)
   Genes: k141_6_18

9. Aldose reductase (acetol)
   Acetol cytosol + H+ + NADH -> (R)-Propane-1,2-diol + NAD+  (cytosol)
   Genes: k141_62_15

10. Diacylglycerol kinase (n-C14:0)
   1,2-Diacyl-sn-glycerol (ditetradecanoyl, n-C14:0) + ATP -> ADP + H+ + 1,2-ditetradecanoyl-sn-glycerol 3-phosphate  (cytosol)

11. CDP-diacylglycerol synthetase (n-C14:0), EC 2.7.7.41
   CTP + H+ + 1,2-ditetradecanoyl-sn-glycerol 3-phosphate -> CDP-1,2-ditetradecanoylglycerol + Diphosphate  (cytosol)
   Genes: k141_40_39

12. Phosphatidylglycerol synthase (n-C14:0)
   CDP-1,2-ditetradecanoylglycerol + Glycerol 3-phosphate -> CMP + H+ + Phosphatidylglycerophosphate (ditetradecanoyl, n-C14:0)  (cytosol)
   Genes: k141_27_13 or k141_34_38

13. Diacylglycerol kinase (n-C14:1)
   1,2-Diacyl-sn-glycerol (ditetradec-7-enoyl, n-C14:1) + ATP -> ADP + H+ + 1,2-ditetradec-7-enoyl-sn-glycerol 3-phosphate  (cytosol)

14. CDP-diacylglycerol synthetase (n-C14:1), EC 2.7.7.41
   CTP + H+ + 1,2-ditetradec-7-enoyl-sn-glycerol 3-phosphate -> CDP-1,2-ditetradec-7-enoylglycerol + Diphosphate  (cytosol)
   Genes: k141_40_39

15. Phosphatidylglycerol synthase (n-C14:1)
   CDP-1,2-ditetradec-7-enoylglycerol + Glycerol 3-phosphate -> CMP + H+ + Phosphatidylglycerophosphate (ditetradec-7-enoyl, n-C14:1)  (cytosol)
   Genes: k141_27_13 or k141_34_38

16. Diacylglycerol kinase (n-C16:0), EC 2.7.1.107
   1,2-Diacyl-sn-glycerol (dihexadecanoyl, n-C16:0) + ATP -> ADP + H+ + 1,2-dihexadecanoyl-sn-glycerol 3-phosphate  (cytosol)
   Genes: k141_82_31

17. CDP-diacylglycerol synthetase (n-C16:0), EC 2.7.7.41
   CTP + H+ + 1,2-dihexadecanoyl-sn-glycerol 3-phosphate -> CDP-1,2-dihexadecanoylglycerol + Diphosphate  (cytosol)
   Genes: k141_40_39

18. CDPPT160
   CDP-1,2-dihexadecanoylglycerol + Myo-Inositol -> CMP + H+ + Phosphatidyl 1D myo inositol  (cytosol)

19. Phosphatidylglycerol synthase (n-C16:0), EC 2.7.8.5
   CDP-1,2-dihexadecanoylglycerol + Glycerol 3-phosphate -> CMP + H+ + Phosphatidylglycerophosphate (dihexadecanoyl, n-C16:0)  (cytosol)
   Genes: k141_27_13 or k141_34_38

20. Diacylglycerol kinase (n-C16:1)
   1,2-Diacyl-sn-glycerol (dihexadec-9-enoyl, n-C16:1) + ATP -> ADP + H+ + 1,2-dihexadec-9-enoyl-sn-glycerol 3-phosphate  (cytosol)

21. CDP-diacylglycerol synthetase (n-C16:1), EC 2.7.7.41
   CTP + H+ + 1,2-dihexadec-9-enoyl-sn-glycerol 3-phosphate -> CDP-1,2-dihexadec-9-enoylglycerol + Diphosphate  (cytosol)
   Genes: k141_40_39

22. Phosphatidylglycerol synthase (n-C16:1), EC 2.7.8.5
   CDP-1,2-dihexadec-9-enoylglycerol + Glycerol 3-phosphate -> CMP + H+ + Phosphatidylglycerophosphate (dihexadec-9-enoyl, n-C16:1)  (cytosol)
   Genes: k141_27_13 or k141_34_38

23. Diacylglycerol kinase (n-C18:0)
   1,2-Diacyl-sn-glycerol (dioctadecanoyl, n-C18:0) + ATP -> ADP + H+ + 1,2-dioctadecanoyl-sn-glycerol 3-phosphate  (cytosol)

24. CDP-diacylglycerol synthetase (n-C18:0), EC 2.7.7.41
   CTP + H+ + 1,2-dioctadecanoyl-sn-glycerol 3-phosphate -> CDP-1,2-dioctadecanoylglycerol + Diphosphate  (cytosol)
   Genes: k141_40_39

25. Phosphatidylglycerol synthase (n-C18:0), EC 2.7.8.5
   CDP-1,2-dioctadecanoylglycerol + Glycerol 3-phosphate -> CMP + H+ + Phosphatidylglycerophosphate (dioctadecanoyl, n-C18:0)  (cytosol)
   Genes: k141_27_13 or k141_34_38

26. Diacylglycerol kinase (n-C18:1)
   1,2-Diacyl-sn-glycerol (dioctadec-11-enoyl, n-C18:1) + ATP -> ADP + H+ + 1,2-dioctadec-11-enoyl-sn-glycerol 3-phosphate  (cytosol)

27. CDP-diacylglycerol synthetase (n-C18:1), EC 2.7.7.41
   CTP + H+ + 1,2-dioctadec-11-enoyl-sn-glycerol 3-phosphate -> CDP-1,2-dioctadec-11-enoylglycerol + Diphosphate  (cytosol)
   Genes: k141_40_39

28. Phosphatidylglycerol synthase (n-C18:1), EC 2.7.8.5
   CDP-1,2-dioctadec-11-enoylglycerol + Glycerol 3-phosphate -> CMP + H+ + Phosphatidylglycerophosphate (dioctadec-11-enoyl, n-C18:1)  (cytosol)
   Genes: k141_27_13 or k141_34_38

29. Glycerol 3 phosphate dehydrogenase  NAD, EC 1.1.1.8, 1.1.1.94
   Dihydroxyacetone phosphate + H+ + NADH <-> Glycerol 3-phosphate + NAD+  (cytosol)
   Genes: k141_41_95

30. Glycerol-3-phosphate acyltransferase (C12:0), EC 2.3.1.15
   Dodecanoyl-ACP (n-C12:0ACP) + Glycerol 3-phosphate -> 1-dodecanoyl-sn-glycerol 3-phosphate + Acyl carrier protein  (cytosol)

31. 1-tetradecanoyl-sn-glycerol 3-phosphate O-acyltransferase (n-C12:0), EC 2.3.1.51
   1-dodecanoyl-sn-glycerol 3-phosphate + Dodecanoyl-ACP (n-C12:0ACP) -> Acyl carrier protein + 1,2-didodecanoyl-sn-glycerol 3-phosphate  (cytosol)
   Genes: k141_59_29

32. CDP-diacylglycerol synthetase (n-C12:0), EC 2.7.7.41
   CTP + H+ + 1,2-didodecanoyl-sn-glycerol 3-phosphate -> CDP-1,2-didodecanoylglycerol + Diphosphate  (cytosol)
   Genes: k141_40_39

33. Phosphatidylglycerol synthase (n-C12:0), EC 2.7.8.5
   CDP-1,2-didodecanoylglycerol + Glycerol 3-phosphate -> CMP + H+ + Phosphatidylglycerophosphate (didodecanoyl, n-C12:0)  (cytosol)
   Genes: k141_27_13 or k141_34_38

34. Glycerol-3-phosphate acyltransferase (C14:1), EC 2.3.1.15
   Glycerol 3-phosphate + Cis-tetradec-7-enoyl-[acyl-carrier protein] (n-C14:1) -> 1-tetradec-7-enoyl-sn-glycerol 3-phosphate + Acyl carrier protein  (cytosol)

35. 1-tetradec-7-enoyl-sn-glycerol 3-phosphate O-acyltransferase (n-C14:1), EC 2.3.1.51
   1-tetradec-7-enoyl-sn-glycerol 3-phosphate + Cis-tetradec-7-enoyl-[acyl-carrier protein] (n-C14:1) -> Acyl carrier protein + 1,2-ditetradec-7-enoyl-sn-glycerol 3-phosphate  (cytosol)
   Genes: k141_59_29

36. Glycerol-3-phosphate acyltransferase (C16:1), EC 2.3.1.15
   Glycerol 3-phosphate + Cis-hexadec-9-enoyl-[acyl-carrier protein] (n-C16:1) -> 1-hexadec-9-enoyl-sn-glycerol 3-phosphate + Acyl carrier protein  (cytosol)

37. 1-hexadec-7-enoyl-sn-glycerol 3-phosphate O-acyltransferase (n-C16:1), EC 2.3.1.51
   1-hexadec-9-enoyl-sn-glycerol 3-phosphate + Cis-hexadec-9-enoyl-[acyl-carrier protein] (n-C16:1) -> Acyl carrier protein + 1,2-dihexadec-9-enoyl-sn-glycerol 3-phosphate  (cytosol)
   Genes: k141_59_29

38. Glycerophosphodiester phosphodiesterase (Glycerophosphoethanolamine), EC 3.1.4.2, 3.1.4.46
   Sn-Glycero-3-phosphoethanolamine + H2O -> Ethanolamine + Glycerol 3-phosphate + H+  (cytosol)
   Genes: k141_11_39

39. Lysophospholipase L2 (2-acylglycerophosphoglycerol, n-C12:0)
   2-Acyl-sn-glycero-3-phosphoglycerol (n-C12:0) + H2O -> Dodecanoate (n-C12:0) + Glycerophosphoglycerol + H+  (cytosol)

40. 2-acyl-glycerophospho-ethanolamine acyltransferase (n-C12:0)
   2-Acyl-sn-glycero-3-phosphoethanolamine (n-C12:0) + ATP + Dodecanoate (n-C12:0) -> AMP + Phosphatidylethanolamine (didodecanoyl, n-C12:0) + Diphosphate  (cytosol)
   Genes: k141_6_18

41. 2-acyl-glycerophospho-glycerol acyltransferase (n-C12:0)
   2-Acyl-sn-glycero-3-phosphoglycerol (n-C12:0) + ATP + Dodecanoate (n-C12:0) -> AMP + Phosphatidylglycerol (didodecanoyl, n-C12:0) + Diphosphate  (cytosol)
   Genes: k141_6_18

42. Glycerophosphodiester phosphodiesterase (Glycerophosphoglycerol), EC 3.1.4.46
   Glycerophosphoglycerol + H2O -> Glycerol 3-phosphate + Glycerol + H+  (cytosol)
   Genes: k141_11_39

43. Lysophospholipase L2 (2-acylglycerophosphoglycerol, n-C14:1)
   2-Acyl-sn-glycero-3-phosphoglycerol (n-C14:1) + H2O -> Glycerophosphoglycerol + H+ + Tetradecenoate (n-C14:1)  (cytosol)

44. 2-acyl-glycerophospho-ethanolamine acyltransferase (n-C14:1)
   2-Acyl-sn-glycero-3-phosphoethanolamine (n-C14:1) + ATP + Tetradecenoate (n-C14:1) -> AMP + Phosphatidylethanolamine (ditetradec-7-enoyl, n-C14:1) + Diphosphate  (cytosol)
   Genes: k141_6_18

45. 2-acyl-glycerophospho-glycerol acyltransferase (n-C14:1)
   2-Acyl-sn-glycero-3-phosphoglycerol (n-C14:1) + ATP + Tetradecenoate (n-C14:1) -> AMP + Phosphatidylglycerol (ditetradec-7-enoyl, n-C14:1) + Diphosphate  (cytosol)
   Genes: k141_6_18

46. Lysophospholipase L2 (2-acylglycerophosphoglycerol, n-C16:1)
   2-Acyl-sn-glycero-3-phosphoglycerol (n-C16:1) + H2O -> Glycerophosphoglycerol + H+ + Hexadecenoate (n-C16:1)  (cytosol)

47. 2-acyl-glycerophospho-ethanolamine acyltransferase (n-C16:1)
   2-Acyl-sn-glycero-3-phosphoethanolamine (n-C16:1) + ATP + Hexadecenoate (n-C16:1) -> AMP + Phosphatidylethanolamine (dihexadec-9enoyl, n-C16:1) + Diphosphate  (cytosol)
   Genes: k141_6_18

48. 2-acyl-glycerophospho-glycerol acyltransferase (n-C16:1)
   2-Acyl-sn-glycero-3-phosphoglycerol (n-C16:1) + ATP + Hexadecenoate (n-C16:1) -> AMP + Phosphatidylglycerol (dihexadec-9-enoyl, n-C16:1) + Diphosphate  (cytosol)
   Genes: k141_6_18

49. Phosphatidate phosphatase (periplasmic, n-C14:1)
   H2O + 1,2-ditetradec-7-enoyl-sn-glycerol 3-phosphate -> 1,2-Diacyl-sn-glycerol (ditetradec-7-enoyl, n-C14:1) + Phosphate  (periplasm)

50. Phosphatidate phosphatase (periplasmic, n-C16:1)
   H2O + 1,2-dihexadec-9-enoyl-sn-glycerol 3-phosphate -> 1,2-Diacyl-sn-glycerol (dihexadec-9-enoyl, n-C16:1) + Phosphate  (periplasm)

51. Phosphatidylglycerol phosphate phosphatase (periplasm, n-C14:0), EC 3.1.3.27
   H2O + Phosphatidylglycerophosphate (didodecanoyl, n-C12:0) -> Phosphatidylglycerol (didodecanoyl, n-C12:0) + Phosphate  (periplasm)

52. Phospholipase A1 (phosphatidylglycerol, n-C12:0) (periplasm)
   H2O + Phosphatidylglycerol (didodecanoyl, n-C12:0) -> 2-Acyl-sn-glycero-3-phosphoglycerol (n-C12:0) + Dodecanoate (n-C12:0) + H+  (periplasm)

53. Phosphatidylglycerol phosphate phosphatase (periplasm, n-C14:0)
   H2O + Phosphatidylglycerophosphate (ditetradecanoyl, n-C14:0) -> Phosphatidylglycerol (ditetradecanoyl, n-C14:0) + Phosphate  (periplasm)

54. Cardiolipin synthase (periplasmic, n-C14:0)
   2 Phosphatidylglycerol (ditetradecanoyl, n-C14:0) <-> Cardiolipin (tetratetradecanoyl, n-C14:0) + Glycerol  (periplasm)

55. Cardiolipin hydrolase (periplasm, n-C14:0)
   Cardiolipin (tetratetradecanoyl, n-C14:0) + H2O -> H+ + 1,2-ditetradecanoyl-sn-glycerol 3-phosphate + Phosphatidylglycerol (ditetradecanoyl, n-C14:0)  (periplasm)

56. Phosphatidate phosphatase (periplasmic, n-C14:0)
   H2O + 1,2-ditetradecanoyl-sn-glycerol 3-phosphate -> 1,2-Diacyl-sn-glycerol (ditetradecanoyl, n-C14:0) + Phosphate  (periplasm)

57. Phospholipase A1 (phosphatidylglycerol, n-C14:0) (periplasm)
   H2O + Phosphatidylglycerol (ditetradecanoyl, n-C14:0) -> 2-Acyl-sn-glycero-3-phosphoglycerol (n-C14:0) + H+ + Tetradecanoate (n-C14:0)  (periplasm)

58. Cardiolipin synthase (periplasmic, n-C16:0)
   2 Phosphatidylglycerol (dihexadecanoyl, n-C16:0) <-> Cardiolipin (tetrahexadecanoyl, n-C16:0) + Glycerol  (periplasm)

59. Cardiolipin hydrolase (periplasm, n-C16:0)
   Cardiolipin (tetrahexadecanoyl, n-C16:0) + H2O -> H+ + 1,2-dihexadecanoyl-sn-glycerol 3-phosphate + Phosphatidylglycerol (dihexadecanoyl, n-C16:0)  (periplasm)

60. Phosphatidate phosphatase (periplasmic, n-C16:0), EC 3.1.3.4
   H2O + 1,2-dihexadecanoyl-sn-glycerol 3-phosphate -> 1,2-Diacyl-sn-glycerol (dihexadecanoyl, n-C16:0) + Phosphate  (periplasm)

61. Phospholipase A1 (phosphatidylglycerol, n-C16:0) (periplasm)
   H2O + Phosphatidylglycerol (dihexadecanoyl, n-C16:0) -> 2-Acyl-sn-glycero-3-phosphoglycerol (n-C16:0) + H+ + Hexadecanoate (n-C16:0)  (periplasm)

62. Cardiolipin synthase (periplasmic, n-C18:0)
   2 Phosphatidylglycerol (dioctadecanoyl, n-C18:0) <-> Cardiolipin (tetraoctadecanoyl, n-C18:0) + Glycerol  (periplasm)

63. Cardiolipin hydrolase (periplasm, n-C18:0)
   Cardiolipin (tetraoctadecanoyl, n-C18:0) + H2O -> H+ + 1,2-dioctadecanoyl-sn-glycerol 3-phosphate + Phosphatidylglycerol (dioctadecanoyl, n-C18:0)  (periplasm)

64. Phosphatidate phosphatase (periplasmic, n-C18:0)
   H2O + 1,2-dioctadecanoyl-sn-glycerol 3-phosphate -> 1,2-Diacyl-sn-glycerol (dioctadecanoyl, n-C18:0) + Phosphate  (periplasm)

65. Phospholipase A1 (phosphatidylglycerol, n-C18:0) (periplasm)
   H2O + Phosphatidylglycerol (dioctadecanoyl, n-C18:0) -> 2-Acyl-sn-glycero-3-phosphoglycerol (n-C18:0) + H+ + Octadecanoate (n-C18:0)  (periplasm)

66. Cardiolipin synthase (periplasmic, n-C18:1)
   2 Phosphatidylglycerol (dioctadec-11-enoyl, n-C18:1) <-> Cardiolipin (tetraoctadec-11-enoyl, n-C18:1) + Glycerol  (periplasm)

67. Cardiolipin hydrolase (periplasm, n-C18:1)
   Cardiolipin (tetraoctadec-11-enoyl, n-C18:1) + H2O -> H+ + 1,2-dioctadec-11-enoyl-sn-glycerol 3-phosphate + Phosphatidylglycerol (dioctadec-11-enoyl, n-C18:1)  (periplasm)

68. Phosphatidate phosphatase (periplasmic, n-C18:1)
   H2O + 1,2-dioctadec-11-enoyl-sn-glycerol 3-phosphate -> 1,2-Diacyl-sn-glycerol (dioctadec-11-enoyl, n-C18:1) + Phosphate  (periplasm)

69. Phospholipase A1 (phosphatidylglycerol, n-C18:1) (periplasm)
   H2O + Phosphatidylglycerol (dioctadec-11-enoyl, n-C18:1) -> 2-Acyl-sn-glycero-3-phosphoglycerol (n-C18:1) + H+ + Octadecenoate (n-C18:1)  (periplasm)

70. Phosphatidylglycerol phosphate phosphatase (periplasm, n-C14:1)
   H2O + Phosphatidylglycerophosphate (ditetradec-7-enoyl, n-C14:1) -> Phosphatidylglycerol (ditetradec-7-enoyl, n-C14:1) + Phosphate  (periplasm)

71. Phospholipase A1 (phosphatidylglycerol, n-C14:1) (periplasm)
   H2O + Phosphatidylglycerol (ditetradec-7-enoyl, n-C14:1) -> 2-Acyl-sn-glycero-3-phosphoglycerol (n-C14:1) + H+ + Tetradecenoate (n-C14:1)  (periplasm)

72. Phosphatidylglycerol phosphate phosphatase (periplasm, n-C16:0), EC 3.1.3.27
   H2O + Phosphatidylglycerophosphate (dihexadecanoyl, n-C16:0) -> Phosphatidylglycerol (dihexadecanoyl, n-C16:0) + Phosphate  (periplasm)

73. Phosphatidylglycerol phosphate phosphatase (periplasm, n-C16:1), EC 3.1.3.27
   H2O + Phosphatidylglycerophosphate (dihexadec-9-enoyl, n-C16:1) -> Phosphatidylglycerol (dihexadec-9-enoyl, n-C16:1) + Phosphate  (periplasm)

74. Phospholipase A1 (phosphatidylglycerol, n-C16:1) (periplasm)
   H2O + Phosphatidylglycerol (dihexadec-9-enoyl, n-C16:1) -> 2-Acyl-sn-glycero-3-phosphoglycerol (n-C16:1) + H+ + Hexadecenoate (n-C16:1)  (periplasm)

75. Phosphatidylglycerol phosphate phosphatase (periplasm, n-C18:0), EC 3.1.3.27
   H2O + Phosphatidylglycerophosphate (dioctadecanoyl, n-C18:0) -> Phosphatidylglycerol (dioctadecanoyl, n-C18:0) + Phosphate  (periplasm)

76. Phosphatidylglycerol phosphate phosphatase (periplasm, n-C18:1), EC 3.1.3.27
   H2O + Phosphatidylglycerophosphate (dioctadec-11-enoyl, n-C18:1) -> Phosphatidylglycerol (dioctadec-11-enoyl, n-C18:1) + Phosphate  (periplasm)

77. Phospholipase A1 (phosphatidylethanolamine, n-C12:0) (periplasm)
   H2O + Phosphatidylethanolamine (didodecanoyl, n-C12:0) -> 2-Acyl-sn-glycero-3-phosphoethanolamine (n-C12:0) + Dodecanoate (n-C12:0) + H+  (periplasm)

78. Phospholipase A1 (phosphatidylethanolamine, n-C14:0) (periplasm)
   H2O + Phosphatidylethanolamine (ditetradecanoyl, n-C14:0) -> 2-Acyl-sn-glycero-3-phosphoethanolamine (n-C14:0) + H+ + Tetradecanoate (n-C14:0)  (periplasm)

79. Phospholipase A1 (phosphatidylethanolamine, n-C14:1) (periplasm)
   H2O + Phosphatidylethanolamine (ditetradec-7-enoyl, n-C14:1) -> 2-Acyl-sn-glycero-3-phosphoethanolamine (n-C14:1) + H+ + Tetradecenoate (n-C14:1)  (periplasm)

80. Phospholipase A1 (phosphatidylethanolamine, n-C16:0) (periplasm), EC 3.1.1.32
   H2O + Phosphatidylethanolamine (dihexadecanoyl, n-C16:0) -> 2-Acyl-sn-glycero-3-phosphoethanolamine (n-C16:0) + H+ + Hexadecanoate (n-C16:0)  (periplasm)

81. Phospholipase A1 (phosphatidylethanolamine, n-C16:1) (periplasm)
   H2O + Phosphatidylethanolamine (dihexadec-9enoyl, n-C16:1) -> 2-Acyl-sn-glycero-3-phosphoethanolamine (n-C16:1) + H+ + Hexadecenoate (n-C16:1)  (periplasm)

82. Phospholipase A1 (phosphatidylethanolamine, n-C18:0) (periplasm), EC 3.1.1.32
   H2O + Phosphatidylethanolamine (dioctadecanoyl, n-C18:0) -> 2-Acyl-sn-glycero-3-phosphoethanolamine (n-C18:0) + H+ + Octadecanoate (n-C18:0)  (periplasm)

83. Phospholipase A1 (phosphatidylethanolamine, n-C18:1) (periplasm)
   H2O + Phosphatidylethanolamine (dioctadec-11-enoyl, n-C18:1) -> 2-Acyl-sn-glycero-3-phosphoethanolamine (n-C18:1) + H+ + Octadecenoate (n-C18:1)  (periplasm)

84. Phospholipase A2 (phosphatidate, n-C12:0) (periplasm), EC 3.1.1.4
   H2O + 1,2-didodecanoyl-sn-glycerol 3-phosphate -> 1-dodecanoyl-sn-glycerol 3-phosphate + Dodecanoate (n-C12:0) + H+  (periplasm)

85. Lysophospholipase L1 (2-acylglycerophosphotidate, n-C12:0) (periplasm), EC 3.1.1.5
   1-dodecanoyl-sn-glycerol 3-phosphate + H2O -> Dodecanoate (n-C12:0) + Glycerol 3-phosphate + H+  (periplasm)

Genes: k141_6_18, k141_59_29, k141_62_15, k141_82_31, k141_40_39, k141_41_95, k141_11_39, k141_27_13, k141_34_38

Subsystem: Glycerophospholipid metabolism